KBase model GCF_000055785.1: Glycerophospholipid metabolism
Organism: Chromohalobacter israelensis DSM 3043
97 reactions and 12 genes.
The model file names no subsystems; reactions are grouped by the subsystem or pathway that their identifiers have in BiGG, VMH, KEGG or MetaCyc, so a group may be only a fragment of its pathway.

1. Lysophospholipase L1 (2-acylglycerophosphoethanolamine, n-C16:1) (periplasm) (rxn08807_c0), EC 3.1.1.5
   H2O + 1-Acyl-sn-glycero-3-phosphoethanolamine hexadec-9-enoyl ⇌ H+ + Glycerophosphoethanolamine + hexadecenoate  (cytosol)
   Genes: CSAL_RS15990

2. Lysophospholipase L2 (2-acylglycerophosphoethanolamine, n-C12:0) (rxn08838_c0), EC 3.1.1.5
   H2O + 2-Acyl-sn-glycero-3-phosphoethanolamine dodecanoyl ⇌ H+ + Glycerophosphoethanolamine + ddca  (cytosol)
   Genes: CSAL_RS15990

3. Lysophospholipase L1 (2-acylglycerophosphoethanolamine, n-C18:1) (periplasm) (rxn08809_c0), EC 3.1.1.5
   H2O + L-2-Lysophosphatidylethanolamine ⇌ H+ + Glycerophosphoethanolamine + octadecenoate  (cytosol)
   Genes: CSAL_RS15990

4. Lysophospholipase L2 (2-acylglycerophosphoethanolamine, n-C16:0) (rxn08841_c0), EC 3.1.1.5
   H2O + 2-Acyl-sn-glycero-3-phosphoethanolamine (n-C16:0) ⇌ H+ + Palmitate + Glycerophosphoethanolamine  (cytosol)
   Genes: CSAL_RS15990

5. Lysophospholipase L1 (2-acylglycerophosphotidate, n-C16:0) (periplasm) (rxn08799_c0), EC 3.1.1.5
   H2O + 1-hexadecanoyl-sn-glycerol 3-phosphate ⇌ 2 H+ + Glycerol-3-phosphate + Palmitate  (cytosol)
   Genes: CSAL_RS15990

6. Lysophospholipase L2 (2-acylglycerophosphotidate, n-C12:0) (rxn08817_c0), EC 3.1.1.5
   H2O + 2-dodecanoyl-sn-glycerol 3-phosphate ⇌ 2 H+ + Glycerol-3-phosphate + ddca  (cytosol)
   Genes: CSAL_RS15990

7. Lysophospholipase L1 (2-acylglycerophosphotidate, n-C12:0) (periplasm) (rxn08796_c0), EC 3.1.1.5
   H2O + 1-dodecanoyl-sn-glycerol 3-phosphate ⇌ H+ + Glycerol-3-phosphate + ddca  (cytosol)
   Genes: CSAL_RS15990

8. Lysophospholipase L2 (2-acylglycerophosphotidate, n-C18:1) (rxn08823_c0), EC 3.1.1.5
   H2O + 2-octadec-11-enoyl-sn-glycerol 3-phosphate ⇌ 2 H+ + Glycerol-3-phosphate + octadecenoate  (cytosol)
   Genes: CSAL_RS15990

9. Lysophospholipase L1 (2-acylglycerophosphotidate, n-C18:1) (periplasm) (rxn08802_c0), EC 3.1.1.5
   H2O + 1-octadec-11-enoyl-sn-glycerol 3-phosphate ⇌ 2 H+ + Glycerol-3-phosphate + octadecenoate  (cytosol)
   Genes: CSAL_RS15990

10. sn-Glycerol-3-phosphate:NADP+ 2-oxidoreductase (rxn00612_c0), EC 1.1.1.94
   NADP + Glycerol-3-phosphate ⇌ NADPH + H+ + Glycerone-phosphate  (cytosol)
   Genes: CSAL_RS12625

11. sn-Glycerol-3-phosphate:NAD+ 2-oxidoreductase (rxn00611_c0), EC 1.1.1.8, 1.1.1.94
   NAD + Glycerol-3-phosphate ⇌ NADH + H+ + Glycerone-phosphate  (cytosol)
   Genes: CSAL_RS12625

12. glycerol-3-phosphate acyltransferase (C18:0) (rxn08551_c0), EC 2.3.1.15
   H+ + Glycerol-3-phosphate + Octadecanoyl-ACP → ACP + 1-octadecanoyl-sn-glycerol 3-phosphate  (cytosol)
   Genes: plsX and CSAL_RS04985

13. Lysophospholipase L1 (2-acylglycerophosphotidate, n-C18:0) (periplasm) (rxn08801_c0), EC 3.1.1.5
   H2O + 1-octadecanoyl-sn-glycerol 3-phosphate ⇌ H+ + Glycerol-3-phosphate + ocdca  (cytosol)
   Genes: CSAL_RS15990

14. Phosphatidylglycerol synthase (n-C16:0) (rxn09111_c0), EC 2.7.8.5
   Glycerol-3-phosphate + CDP-1,2-dihexadecanoylglycerol ⇌ CMP + Phosphatidylglycerophosphate dihexadecanoyl  (cytosol)
   Genes: pgsA

15. phosphatidylglycerol phosphate phosphatase (n-C16:0) (rxn09104_c0), EC 3.1.3.27
   H2O + Phosphatidylglycerophosphate dihexadecanoyl → Phosphate + H+ + Phosphatidylglycerol dihexadecanoyl  (cytosol)
   Genes: CSAL_RS13070

16. Phosphatidylglycerol synthase (n-C18:1) (rxn09114_c0), EC 2.7.8.5
   Glycerol-3-phosphate + CDP-1,2-dioctadec-11-enoylglycerol ⇌ CMP + Phosphatidylglycerophosphate dioctadec-11-enoyl  (cytosol)
   Genes: pgsA

17. phosphatidylglycerol phosphate phosphatase (n-C18:1) (rxn09107_c0), EC 3.1.3.27
   H2O + Phosphatidylglycerophosphate dioctadec-11-enoyl → Phosphate + H+ + Phosphatidylglycerol dioctadec-11-enoyl  (cytosol)
   Genes: CSAL_RS13070

18. Lysophospholipase L2 (2-acylglycerophosphotidate, n-C18:0) (rxn08822_c0), EC 3.1.1.5
   H2O + 2-octadecanoyl-sn-glycerol 3-phosphate ⇌ 2 H+ + Glycerol-3-phosphate + ocdca  (cytosol)
   Genes: CSAL_RS15990

19. Lysophospholipase L2 (2-acylglycerophosphotidate, n-C16:1) (rxn08821_c0), EC 3.1.1.5
   H2O + 2-hexadec-9-enoyl-sn-glycerol 3-phosphate ⇌ 2 H+ + Glycerol-3-phosphate + hexadecenoate  (cytosol)
   Genes: CSAL_RS15990

20. glycerol-3-phosphate acyltransferase (C12:0) (rxn08546_c0), EC 2.3.1.15
   Glycerol-3-phosphate + Dodecanoyl-ACP → ACP + 1-dodecanoyl-sn-glycerol 3-phosphate  (cytosol)
   Genes: plsX and CSAL_RS04985

21. Phosphatidylglycerol synthase (n-C18:0) (rxn09113_c0), EC 2.7.8.5
   Glycerol-3-phosphate + CDP-1,2-dioctadecanoylglycerol ⇌ CMP + Phosphatidylglycerophosphate dioctadecanoyl  (cytosol)
   Genes: pgsA

22. phosphatidylglycerol phosphate phosphatase (n-C18:0) (rxn09106_c0), EC 3.1.3.27
   H2O + Phosphatidylglycerophosphate dioctadecanoyl → Phosphate + H+ + Phosphatidylglycerol dioctadecanoyl  (cytosol)
   Genes: CSAL_RS13070

23. Lysophospholipase L2 (2-acylglycerophosphotidate, n-C16:0) (rxn08820_c0), EC 3.1.1.5
   H2O + 2-hexadecanoyl-sn-glycerol 3-phosphate ⇌ 2 H+ + Glycerol-3-phosphate + Palmitate  (cytosol)
   Genes: CSAL_RS15990

24. glycerol-3-phosphate acyltransferase (C14:0) (rxn08547_c0), EC 2.3.1.15
   Glycerol-3-phosphate + Myristoyl-ACP → ACP + 1-tetradecanoyl-sn-glycerol 3-phosphate  (cytosol)
   Genes: plsX and CSAL_RS04985

25. Lysophospholipase L1 (2-acylglycerophosphotidate, n-C14:0) (periplasm) (rxn08797_c0), EC 3.1.1.5
   H2O + 1-tetradecanoyl-sn-glycerol 3-phosphate ⇌ H+ + Glycerol-3-phosphate + Myristic acid  (cytosol)
   Genes: CSAL_RS15990

26. glycerol-3-phosphate acyltransferase (C18:1) (rxn08552_c0), EC 2.3.1.15
   2 H+ + Glycerol-3-phosphate + Octadecenoyl-ACP → ACP + 1-octadec-11-enoyl-sn-glycerol 3-phosphate  (cytosol)
   Genes: plsX and CSAL_RS04985

27. Phosphatidylglycerol synthase (n-C14:1) (rxn09110_c0), EC 2.7.8.5
   Glycerol-3-phosphate + CDP-1,2-ditetradec-7-enoylglycerol ⇌ CMP + Phosphatidylglycerophosphate ditetradec-7-enoyl  (cytosol)
   Genes: pgsA

28. phosphatidylglycerol phosphate phosphatase (n-C14:1) (rxn09103_c0), EC 3.1.3.27
   H2O + Phosphatidylglycerophosphate ditetradec-7-enoyl → Phosphate + H+ + Phosphatidylglycerol ditetradec-7-enoyl  (cytosol)
   Genes: CSAL_RS13070

29. Lysophospholipase L2 (2-acylglycerophosphotidate, n-C14:0) (rxn08818_c0), EC 3.1.1.5
   H2O + 2-tetradecanoyl-sn-glycerol 3-phosphate ⇌ 2 H+ + Glycerol-3-phosphate + Myristic acid  (cytosol)
   Genes: CSAL_RS15990

30. glycerol-3-phosphate acyltransferase (C14:1) (rxn08548_c0), EC 2.3.1.15
   2 H+ + Glycerol-3-phosphate + Tetradecenoyl-ACP → ACP + 1-tetradec-7-enoyl-sn-glycerol 3-phosphate  (cytosol)
   Genes: plsX and CSAL_RS04985

31. Lysophospholipase L1 (2-acylglycerophosphotidate, n-C14:1) (periplasm) (rxn08798_c0), EC 3.1.1.5
   H2O + 1-tetradec-7-enoyl-sn-glycerol 3-phosphate → 2 H+ + Glycerol-3-phosphate + tetradecenoate  (cytosol)
   Genes: CSAL_RS15990

32. Phosphatidylglycerol synthase (n-C14:0) (rxn09109_c0), EC 2.7.8.5
   Glycerol-3-phosphate + CDP-1,2-ditetradecanoylglycerol ⇌ CMP + Phosphatidylglycerophosphate ditetradecanoyl  (cytosol)
   Genes: pgsA

33. phosphatidylglycerol phosphate phosphatase (n-C14:0) (rxn09102_c0), EC 3.1.3.27
   H2O + Phosphatidylglycerophosphate ditetradecanoyl → Phosphate + H+ + Phosphatidylglycerol ditetradecanoyl  (cytosol)
   Genes: CSAL_RS13070

34. glycerol-3-phosphate acyltransferase (C16:1) (rxn08550_c0), EC 2.3.1.15
   2 H+ + Glycerol-3-phosphate + Hexadecenoyl-ACP → ACP + 1-hexadec-9-enoyl-sn-glycerol 3-phosphate  (cytosol)
   Genes: plsX and CSAL_RS04985

35. Lysophospholipase L1 (2-acylglycerophosphotidate, n-C16:1) (periplasm) (rxn08800_c0), EC 3.1.1.5
   H2O + 1-hexadec-9-enoyl-sn-glycerol 3-phosphate ⇌ 2 H+ + Glycerol-3-phosphate + hexadecenoate  (cytosol)
   Genes: CSAL_RS15990

36. glycerol-3-phosphate acyltransferase (C16:0) (rxn08549_c0), EC 2.3.1.15
   2 H+ + Glycerol-3-phosphate + Palmitoyl-ACP → ACP + 1-hexadecanoyl-sn-glycerol 3-phosphate  (cytosol)
   Genes: plsX and CSAL_RS04985

37. Phosphatidylglycerol synthase (n-C12:0) (rxn09108_c0), EC 2.7.8.5
   Glycerol-3-phosphate + CDP-1,2-didodecanoylglycerol ⇌ CMP + Phosphatidylglycerophosphate didodecanoyl  (cytosol)
   Genes: pgsA

38. phosphatidylglycerol phosphate phosphatase (n-C14:0) (rxn09101_c0), EC 3.1.3.27
   H2O + Phosphatidylglycerophosphate didodecanoyl → Phosphate + H+ + Phosphatidylglycerol didodecanoyl  (cytosol)
   Genes: CSAL_RS13070

39. Phosphatidylglycerol synthase (n-C16:1) (rxn09112_c0), EC 2.7.8.5
   Glycerol-3-phosphate + CDP-1,2-dihexadec-9-enoylglycerol ⇌ CMP + Phosphatidylglycerophosphate dihexadec-9-enoyl  (cytosol)
   Genes: pgsA

40. phosphatidylglycerol phosphate phosphatase (n-C16:1) (rxn09105_c0), EC 3.1.3.27
   H2O + Phosphatidylglycerophosphate dihexadec-9-enoyl → Phosphate + H+ + Phosphatidylglycerol dihexadec-9-enoyl  (cytosol)
   Genes: CSAL_RS13070

41. Lysophospholipase L1 (2-acylglycerophosphoglycerol, n-C16:1) (periplasm) (rxn08814_c0), EC 3.1.1.5
   H2O + 1-Acyl-sn-glycero-3-phosphoglycerol hexadec-9-enoyl ⇌ H+ + Glycerophosphoglycerol + hexadecenoate  (cytosol)
   Genes: CSAL_RS15990

42. Glycerophosphodiester phosphodiesterase (Glycerophosphoglycerol) (rxn08669_c0), EC 3.1.4.46
   H2O + Glycerophosphoglycerol → H+ + Glycerol-3-phosphate + Glycerol  (cytosol)
   Genes: CSAL_RS10485 and CSAL_RS07640

43. Lysophospholipase L2 (2-acylglycerophosphoglycerol, n-C12:0) (rxn08845_c0), EC 3.1.1.5
   H2O + 2-Acyl-sn-glycero-3-phosphoglycerol dodecanoyl ⇌ H+ + ddca + Glycerophosphoglycerol  (cytosol)
   Genes: CSAL_RS15990

44. Lysophospholipase L1 (2-acylglycerophosphoethanolamine, n-C12:0) (periplasm) (rxn08803_c0), EC 3.1.1.5
   H2O + 1-Acyl-sn-glycero-3-phosphoethanolamine dodecanoyl ⇌ H+ + Glycerophosphoethanolamine + ddca  (cytosol)
   Genes: CSAL_RS15990

45. Lysophospholipase L2 (2-acylglycerophosphoethanolamine, n-C18:1) (rxn08844_c0), EC 3.1.1.5
   H2O + 2-Acyl-sn-glycero-3-phosphoethanolamine octadec-11-enoyl ⇌ H+ + Glycerophosphoethanolamine + octadecenoate  (cytosol)
   Genes: CSAL_RS15990

46. Lysophospholipase L2 (2-acylglycerophosphoethanolamine, n-C14:0) (rxn08839_c0), EC 3.1.1.5
   H2O + 2-Acyl-sn-glycero-3-phosphoethanolamine tetradecanoyl ⇌ H+ + Glycerophosphoethanolamine + Myristic acid  (cytosol)
   Genes: CSAL_RS15990

47. Lysophospholipase L2 (2-acylglycerophosphoethanolamine, n-C18:0) (rxn08843_c0), EC 3.1.1.5
   H2O + 2-Acyl-sn-glycero-3-phosphoethanolamine (n-C18:0) ⇌ H+ + Glycerophosphoethanolamine + ocdca  (cytosol)
   Genes: CSAL_RS15990

48. Lysophospholipase L1 (2-acylglycerophosphoethanolamine, n-C14:0) (periplasm) (rxn08804_c0), EC 3.1.1.5
   H2O + 1-Acyl-sn-glycero-3-phosphoethanolamine tetradecanoyl ⇌ H+ + Glycerophosphoethanolamine + Myristic acid  (cytosol)
   Genes: CSAL_RS15990

49. sn-Glycero-3-phosphoethanolamine glycerophosphohydrolase (rxn01073_c0), EC 3.1.4.2, 3.1.4.46
   H2O + Glycerophosphoethanolamine → H+ + Glycerol-3-phosphate + Aminoethanol  (cytosol)
   Genes: CSAL_RS10485 and CSAL_RS07640

50. Lysophospholipase L1 (2-acylglycerophosphoethanolamine, n-C16:0) (periplasm) (rxn08806_c0), EC 3.1.1.5
   H2O + 1-Acyl-sn-glycero-3-phosphoethanolamine hexadecanoyl ⇌ H+ + Palmitate + Glycerophosphoethanolamine  (cytosol)
   Genes: CSAL_RS15990

51. Lysophospholipase L1 (2-acylglycerophosphoglycerol, n-C16:0) (periplasm) (rxn08813_c0), EC 3.1.1.5
   H2O + 1-Acyl-sn-glycero-3-phosphoglycerol hexadecanoyl ⇌ H+ + Palmitate + Glycerophosphoglycerol  (cytosol)
   Genes: CSAL_RS15990

52. Lysophospholipase L2 (2-acylglycerophosphoglycerol, n-C16:0) (rxn08848_c0), EC 3.1.1.5
   H2O + 2-Acyl-sn-glycero-3-phosphoglycerol hexadecanoyl ⇌ H+ + Palmitate + Glycerophosphoglycerol  (cytosol)
   Genes: CSAL_RS15990

53. Lysophospholipase L1 (2-acylglycerophosphoglycerol, n-C18:0) (periplasm) (rxn08815_c0), EC 3.1.1.5
   H2O + 1-Acyl-sn-glycero-3-phosphoglycerol octadecanoyl ⇌ H+ + ocdca + Glycerophosphoglycerol  (cytosol)
   Genes: CSAL_RS15990

54. Lysophospholipase L2 (2-acylglycerophosphoglycerol, n-C18:0) (rxn08850_c0), EC 3.1.1.5
   H2O + 2-Acyl-sn-glycero-3-phosphoglycerol octadecanoyl ⇌ H+ + ocdca + Glycerophosphoglycerol  (cytosol)
   Genes: CSAL_RS15990

55. Phospholipase A1 (phosphatidate, n-C18:0) (periplasm) (rxn09128_c0), EC 3.1.1.32
   H+ + ocdca + 2-octadecanoyl-sn-glycerol 3-phosphate → H2O + 1,2-dioctadecanoyl-sn-glycerol 3-phosphate  (cytosol)

56. CDP-diacylglycerol synthetase (n-C18:0) (rxn08311_c0), EC 2.7.7.41
   CTP + 1,2-dioctadecanoyl-sn-glycerol 3-phosphate ⇌ PPi + H+ + CDP-1,2-dioctadecanoylglycerol  (cytosol)
   Genes: CSAL_RS02940

57. Phosphatidylserine syntase (n-C18:0) (rxn09210_c0), EC 2.7.8.8
   L-Serine + CDP-1,2-dioctadecanoylglycerol → CMP + 2 H+ + phosphatidylserine dioctadecanoyl  (cytosol)
   Genes: pssA

58. Phosphatidylserine decarboxylase (n-C18:0) (rxn09202_c0), EC 4.1.1.65
   2 H+ + phosphatidylserine dioctadecanoyl ⇌ CO2 + phosphatidylethanolamine dioctadecanoyl  (cytosol)
   Genes: asd

59. diacylglycerol kinase (n-C18:0) (rxn08299_c0), EC 2.7.1.107
   ATP + 1,2-Diacyl-sn-glycerol dioctadecanoyl ⇌ ADP + 1,2-dioctadecanoyl-sn-glycerol 3-phosphate  (cytosol)
   Genes: CSAL_RS14810

60. Lysophospholipase L1 (2-acylglycerophosphoglycerol, n-C14:1) (periplasm) (rxn08812_c0), EC 3.1.1.5
   H2O + 1-Acyl-sn-glycero-3-phosphoglycerol tetradec-7-enoyl ⇌ H+ + Glycerophosphoglycerol + tetradecenoate  (cytosol)
   Genes: CSAL_RS15990

61. Lysophospholipase L2 (2-acylglycerophosphoglycerol, n-C14:0) (rxn08846_c0), EC 3.1.1.5
   H2O + 2-Acyl-sn-glycero-3-phosphoglycerol tetradecanoyl ⇌ H+ + Glycerophosphoglycerol + Myristic acid  (cytosol)
   Genes: CSAL_RS15990

62. Lysophospholipase L2 (2-acylglycerophosphoglycerol, n-C18:1) (rxn08851_c0), EC 3.1.1.5
   H2O + 2-Acyl-sn-glycero-3-phosphoglycerol octadec-11-enoyl ⇌ H+ + Glycerophosphoglycerol + octadecenoate  (cytosol)
   Genes: CSAL_RS15990

63. Lysophospholipase L1 (2-acylglycerophosphoglycerol, n-C12:0) (periplasm) (rxn08810_c0), EC 3.1.1.5
   H2O + 1-Acyl-sn-glycero-3-phosphoglycerol dodecanoyl ⇌ H+ + ddca + Glycerophosphoglycerol  (cytosol)
   Genes: CSAL_RS15990

64. Lysophospholipase L1 (2-acylglycerophosphoglycerol, n-C14:0) (periplasm) (rxn08811_c0), EC 3.1.1.5
   H2O + 1-Acyl-sn-glycero-3-phosphoglycerol tetradecanoyl ⇌ H+ + Glycerophosphoglycerol + Myristic acid  (cytosol)
   Genes: CSAL_RS15990

65. Lysophospholipase L1 (2-acylglycerophosphoglycerol, n-C18:1) (periplasm) (rxn08816_c0), EC 3.1.1.5
   H2O + 1-Acyl-sn-glycero-3-phosphoglycerol octadec-11-enoyl ⇌ H+ + Glycerophosphoglycerol + octadecenoate  (cytosol)
   Genes: CSAL_RS15990

66. Lysophospholipase L2 (2-acylglycerophosphoglycerol, n-C16:1) (rxn08849_c0), EC 3.1.1.5
   H2O + 2-Acyl-sn-glycero-3-phosphoglycerol hexadec-9-enoyl ⇌ H+ + Glycerophosphoglycerol + hexadecenoate  (cytosol)
   Genes: CSAL_RS15990

67. Lysophospholipase L2 (2-acylglycerophosphoethanolamine, n-C16:1) (rxn08842_c0), EC 3.1.1.5
   H2O + 2-Acyl-sn-glycero-3-phosphoethanolamine hexadec-9-enoyl ⇌ H+ + Glycerophosphoethanolamine + hexadecenoate  (cytosol)
   Genes: CSAL_RS15990

68. Lysophospholipase L1 (2-acylglycerophosphoethanolamine, n-C14:1) (periplasm) (rxn08805_c0), EC 3.1.1.5
   H2O + 1-Acyl-sn-glycero-3-phosphoethanolamine tetradec-7-enoyl ⇌ H+ + Glycerophosphoethanolamine + tetradecenoate  (cytosol)
   Genes: CSAL_RS15990

69. diacylglycerol kinase (n-C14:1) (rxn08296_c0), EC 2.7.1.107
   ATP + 1,2-Diacyl-sn-glycerol ditetradec-7-enoyl ⇌ ADP + 1,2-ditetradec-7-enoyl-sn-glycerol 3-phosphate  (cytosol)
   Genes: CSAL_RS14810

70. CDP-diacylglycerol synthetase (n-C14:1) (rxn08308_c0), EC 2.7.7.41
   CTP + 1,2-ditetradec-7-enoyl-sn-glycerol 3-phosphate ⇌ PPi + H+ + CDP-1,2-ditetradec-7-enoylglycerol  (cytosol)
   Genes: CSAL_RS02940

71. Phosphatidylserine syntase (n-C14:1) (rxn09207_c0), EC 2.7.8.8
   L-Serine + CDP-1,2-ditetradec-7-enoylglycerol → CMP + 2 H+ + phosphatidylserine ditetradec-7-enoyl  (cytosol)
   Genes: pssA

72. Phosphatidylserine decarboxylase (n-C14:1) (rxn09199_c0), EC 4.1.1.65
   2 H+ + phosphatidylserine ditetradec-7-enoyl ⇌ CO2 + phosphatidylethanolamine ditetradec-7-enoyl  (cytosol)
   Genes: asd

73. sn-Glycero-3-phosphocholine glycerophosphohydrolase (rxn00758_c0), EC 3.1.4.2, 3.1.4.46
   H2O + Glycerophosphocholine → H+ + Glycerol-3-phosphate + Choline  (cytosol)
   Genes: CSAL_RS10485 and CSAL_RS07640

74. diacylglycerol kinase (n-C18:1) (rxn08300_c0), EC 2.7.1.107
   ATP + 1,2-Diacyl-sn-glycerol dioctadec-11-enoyl ⇌ ADP + 1,2-dioctadec-11-enoyl-sn-glycerol 3-phosphate  (cytosol)
   Genes: CSAL_RS14810

75. CDP-diacylglycerol synthetase (n-C18:1) (rxn08312_c0), EC 2.7.7.41
   CTP + 1,2-dioctadec-11-enoyl-sn-glycerol 3-phosphate ⇌ PPi + H+ + CDP-1,2-dioctadec-11-enoylglycerol  (cytosol)
   Genes: CSAL_RS02940

76. Phosphatidylserine syntase (n-C18:1) (rxn09211_c0), EC 2.7.8.8
   L-Serine + CDP-1,2-dioctadec-11-enoylglycerol → CMP + 2 H+ + phosphatidylserine dioctadec-11-enoyl  (cytosol)
   Genes: pssA

77. Phosphatidylserine decarboxylase (n-C18:1) (rxn09203_c0), EC 4.1.1.65
   2 H+ + phosphatidylserine dioctadec-11-enoyl ⇌ CO2 + phosphatidylethanolamine dioctadec-11-enoyl  (cytosol)
   Genes: asd

78. diacylglycerol kinase (n-C16:0) (rxn08297_c0), EC 2.7.1.107
   ATP + 1,2-Diacyl-sn-glycerol dihexadecanoyl ⇌ ADP + 1,2-dihexadecanoyl-sn-glycerol 3-phosphate  (cytosol)
   Genes: CSAL_RS14810

79. CDP-diacylglycerol synthetase (n-C16:0) (rxn08309_c0), EC 2.7.7.41
   CTP + 1,2-dihexadecanoyl-sn-glycerol 3-phosphate ⇌ PPi + H+ + CDP-1,2-dihexadecanoylglycerol  (cytosol)
   Genes: CSAL_RS02940

80. Phosphatidylserine syntase (n-C16:0) (rxn09208_c0), EC 2.7.8.8
   L-Serine + CDP-1,2-dihexadecanoylglycerol → CMP + 2 H+ + phosphatidylserine dihexadecanoyl  (cytosol)
   Genes: pssA

81. Phosphatidylserine decarboxylase (n-C16:0) (rxn09200_c0), EC 4.1.1.65
   2 H+ + phosphatidylserine dihexadecanoyl ⇌ CO2 + phosphatidylethanolamine dihexadecanoyl  (cytosol)
   Genes: asd

82. Lysophospholipase L2 (2-acylglycerophosphoglycerol, n-C14:1) (rxn08847_c0), EC 3.1.1.5
   H2O + 2-Acyl-sn-glycero-3-phosphoglycerol tetradec-7-enoyl → H+ + Glycerophosphoglycerol + tetradecenoate  (cytosol)
   Genes: CSAL_RS15990

83. Lysophospholipase L2 (2-acylglycerophosphoethanolamine, n-C14:1) (rxn08840_c0), EC 3.1.1.5
   H2O + 2-Acyl-sn-glycero-3-phosphoethanolamine tetradec-7-enoyl → H+ + Glycerophosphoethanolamine + tetradecenoate  (cytosol)
   Genes: CSAL_RS15990

84. Lysophospholipase L1 (2-acylglycerophosphoethanolamine, n-C18:0) (periplasm) (rxn08808_c0), EC 3.1.1.5
   H2O + H+ + L-2-Lysophosphatidylethanolamine → Glycerophosphoethanolamine + ocdca  (cytosol)
   Genes: CSAL_RS15990

85. Lysophospholipase L2 (2-acylglycerophosphotidate, n-C14:1) (rxn08819_c0), EC 3.1.1.5
   H2O + 2-tetradec-7-enoyl-sn-glycerol 3-phosphate → 2 H+ + Glycerol-3-phosphate + tetradecenoate  (cytosol)
   Genes: CSAL_RS15990

86. diacylglycerol kinase (n-C12:0) (rxn08294_c0), EC 2.7.1.107
   ATP + 1,2-Diacyl-sn-glycerol didodecanoyl ⇌ ADP + 1,2-didodecanoyl-sn-glycerol 3-phosphate  (cytosol)
   Genes: CSAL_RS14810

87. CDP-diacylglycerol synthetase (n-C12:0) (rxn08306_c0), EC 2.7.7.41
   CTP + 1,2-didodecanoyl-sn-glycerol 3-phosphate ⇌ PPi + H+ + CDP-1,2-didodecanoylglycerol  (cytosol)
   Genes: CSAL_RS02940

88. Phosphatidylserine syntase (n-C12:0) (rxn09205_c0), EC 2.7.8.8
   L-Serine + CDP-1,2-didodecanoylglycerol → CMP + 2 H+ + phosphatidylserine didodecanoyl  (cytosol)
   Genes: pssA

89. Phosphatidylserine decarboxylase (n-C12:0) (rxn09197_c0), EC 4.1.1.65
   2 H+ + phosphatidylserine didodecanoyl ⇌ CO2 + phosphatidylethanolamine didodecanoyl  (cytosol)
   Genes: asd

90. diacylglycerol kinase (n-C14:0) (rxn08295_c0), EC 2.7.1.107
   ATP + 1,2-Diacyl-sn-glycerol ditetradecanoyl ⇌ ADP + 1,2-ditetradecanoyl-sn-glycerol 3-phosphate  (cytosol)
   Genes: CSAL_RS14810

91. CDP-diacylglycerol synthetase (n-C14:0) (rxn08307_c0), EC 2.7.7.41
   CTP + 1,2-ditetradecanoyl-sn-glycerol 3-phosphate ⇌ PPi + H+ + CDP-1,2-ditetradecanoylglycerol  (cytosol)
   Genes: CSAL_RS02940

92. Phosphatidylserine syntase (n-C14:0) (rxn09206_c0), EC 2.7.8.8
   L-Serine + CDP-1,2-ditetradecanoylglycerol → CMP + 2 H+ + phosphatidylserine ditetradecanoyl  (cytosol)
   Genes: pssA

93. Phosphatidylserine decarboxylase (n-C14:0) (rxn09198_c0), EC 4.1.1.65
   2 H+ + phosphatidylserine ditetradecanoyl ⇌ CO2 + phosphatidylethanolamine ditetradecanoyl  (cytosol)
   Genes: asd

94. diacylglycerol kinase (n-C16:1) (rxn08298_c0), EC 2.7.1.107
   ATP + 1,2-Diacyl-sn-glycerol dihexadec-9-enoyl ⇌ ADP + 1,2-dihexadec-9-enoyl-sn-glycerol 3-phosphate  (cytosol)
   Genes: CSAL_RS14810

95. CDP-diacylglycerol synthetase (n-C16:1) (rxn08310_c0), EC 2.7.7.41
   CTP + 1,2-dihexadec-9-enoyl-sn-glycerol 3-phosphate ⇌ PPi + H+ + CDP-1,2-dihexadec-9-enoylglycerol  (cytosol)
   Genes: CSAL_RS02940

96. Phosphatidylserine syntase (n-C16:1) (rxn09209_c0), EC 2.7.8.8
   L-Serine + CDP-1,2-dihexadec-9-enoylglycerol → CMP + 2 H+ + phosphatidylserine dihexadec-9-enoyl  (cytosol)
   Genes: pssA

97. Phosphatidylserine decarboxylase (n-C16:1) (rxn09201_c0), EC 4.1.1.65
   2 H+ + phosphatidylserine dihexadec-9-enoyl ⇌ CO2 + phosphatidylethanolamine dihexadec-9enoyl  (cytosol)
   Genes: asd